One subsystem of biomass (sysbiolux/ISB705MetabolicNetworkModeling), a genome-scale metabolic model of Homo sapiens: 3 reactions and 7 genes.

reaction | equation | compartment | EC | gene rule | PMID
Lysosomal Acid Phosphorylase (CoA) | H2O + CoA → Dephospho-CoA + Phosphate | lysosome | - | ACP2 or ACP3 or ACP6 or ACP5 | -
Phosphatase (Pan4P) | H2O + Pantetheine 4'-phosphate → Phosphate + Palmityl-CoA | cytosol | 3.1.3.- | - | -
(R)-Pantetheine Amidohydrolase | H2O + Palmityl-CoA → Pantothenic acid + Cysteamine | cytosol | 3.5.1.92 | (VNN1 and VNN2 and VNN3P) or (VNN1 and VNN2 and VNN3P) or (VNN1 and VNN2 and VNN3P) or (VNN1 and VNN3P and VNN2) or (VNN2 and VNN1 and VNN3P) or (VNN1 and VNN3P and VNN2) | -

Genes: ACP2, ACP3, ACP6, ACP5, VNN1, VNN2, VNN3P

Subsystem: CoA catabolism